Cardiolipin Biosynthesis CL(10:0/a-15:0/i-18:0/21:0) (SMP0179840, PW181532)

Organism: Homo sapiens
Category: Metabolic

Description
Cardiolipin (CL) is an important component of the inner mitochondrial membrane where it constitutes about 20% of the total lipid composition. It is essential for the optimal function of numerous enzymes that are involved in mitochondrial energy metabolism (Wikipedia). Cardiolipin biosynthesis occurs mainly in the mitochondria, but there also exists an alternative synthesis route for CDP-diacylglycerol that takes place in the endoplasmic reticulum. This second route may supplement this pathway. All membrane-localized enzymes are coloured dark green in the image. First, dihydroxyacetone phosphate (or glycerone phosphate) from glycolysis is used by the cytosolic enzyme glycerol-3-phosphate dehydrogenase [NAD(+)] to synthesize sn-glycerol 3-phosphate. Second, the mitochondrial outer membrane enzyme glycerol-3-phosphate acyltransferase esterifies an acyl-group to the sn-1 position of sn-glycerol 3-phosphate to form 1-acyl-sn-glycerol 3-phosphate (lysophosphatidic acid or LPA). Third, the enzyme 1-acyl-sn-glycerol-3-phosphate acyltransferase converts LPA into phosphatidic acid (PA or 1,2-diacyl-sn-glycerol 3-phosphate) by esterifying an acyl-group to the sn-2 position of the glycerol backbone. PA is then transferred to the inner mitochondrial membrane to continue cardiolipin synthesis. Fourth, magnesium-dependent phosphatidate cytidylyltransferase catalyzes the conversion of PA into CDP-diacylglycerol. Fifth, CDP-diacylglycerol--glycerol-3-phosphate 3-phosphatidyltransferase synthesizes phosphatidylglycerophosphate (PGP). Sixth, phosphatidylglycerophosphatase and protein-tyrosine phosphatase dephosphorylates PGP to form phosphatidylglycerol (PG). Last, cardiolipin synthase catalyzes the synthesis of cardiolipin by transferring a phosphatidyl group from a second CDP-diacylglycerol to PG. It requires a divalent metal cation cofactor.

References
PMID 16678169, PMID 21173190, PMID 22409430, PMID 18238778, PMID 16460752, PMID 24549054, PMID 7772607, PMID 14702039, PMID 17974005